coenzyme A biosynthesis I (prokaryotic) in [Clostridium] innocuum
Subsystem of I46 (AGStecher/OMM12-Resource), a genome-scale metabolic model of [Clostridium] innocuum. It holds 3 reactions and 1 gene.

- CTP + L-Cysteine + 4-phosphopantothenate => PPi + 2 H+ + CMP + (R)-4'-Phosphopantothenoyl-L-cysteine in the cytosol. (R)-4'-Phosphopantothenate:L-cysteine ligase (EC 6.3.2.5), encoded by QQR25537_1.
- H+ + (R)-4'-Phosphopantothenoyl-L-cysteine => CO2 + Phosphopantetheine in the cytosol. N-[(R)-4'-Phosphopantothenoyl]-L-cysteine carboxy-lyase (EC 4.1.1.36), encoded by QQR25537_1.
- ATP + L-Cysteine + 4-phosphopantothenate => PPi + 2 H+ + AMP + (R)-4'-Phosphopantothenoyl-L-cysteine in the cytosol. (R)-4'-Phosphopantothenate:L-cysteine ligase (EC 6.3.2.5), encoded by QQR25537_1.